A KEGG organism pathway
Organism: Bacillus safensis (Prokaryotes > Bacteria > Bacilli > Bacillus)
Derived from the reference map by orthology, which does not show that the pathway is active here.

[Reaction sequence 1]
Step 1: beta-D-Glucose 6-phosphate => D-Glucono-1,5-lactone 6-phosphate. beta-D-Glucose 6-phosphate + NADP+ <=> D-Glucono-1,5-lactone 6-phosphate + NADPH + H+ (R02736, EC 1.1.1.363, 1.1.1.49). Catalysed by glucose-6-phosphate 1-dehydrogenase: BSL056_11770. Alternatively: beta-D-Glucose 6-phosphate + NAD+ <=> D-Glucono-1,5-lactone 6-phosphate + NADH + H+ (R10907, EC 1.1.1.363, 1.1.1.388). Catalysed by glucose-6-phosphate 1-dehydrogenase: BSL056_11770; NAD+ dependent glucose-6-phosphate dehydrogenase: BSL056_15045.
Step 2: D-Glucono-1,5-lactone 6-phosphate => 6-Phospho-D-gluconate. D-Glucono-1,5-lactone 6-phosphate + H2O <=> 6-Phospho-D-gluconate (R02035, EC 3.1.1.31). Catalysed by 6-phosphogluconolactonase: BSL056_13805.
Step 3: 6-Phospho-D-gluconate => D-Ribulose 5-phosphate. 6-Phospho-D-gluconate + NADP+ <=> D-Ribulose 5-phosphate + CO2 + NADPH + H+ (R01528, EC 1.1.1.44). Catalysed by 6-phosphogluconate dehydrogenase: BSL056_11815. Alternatively: 6-Phospho-D-gluconate + NAD+ <=> D-Ribulose 5-phosphate + CO2 + NADH + H+ (R10221, EC 1.1.1.343). Catalysed by 6-phosphogluconate dehydrogenase: BSL056_11815.
Step 4: D-Ribulose 5-phosphate <=> D-Xylulose 5-phosphate (R01529, EC 5.1.3.1). Catalysed by ribulose-phosphate 3-epimerase: BSL056_07685.
Step 5: From the product of step 3: D-Ribulose 5-phosphate <=> D-Ribose 5-phosphate. D-Ribose 5-phosphate <=> D-Ribulose 5-phosphate (R01056, EC 5.3.1.6). Catalysed by ribose 5-phosphate isomerase B: BSL056_18345.
Step 6: D-Ribose 5-phosphate + D-Xylulose 5-phosphate <=> Sedoheptulose 7-phosphate + D-Glyceraldehyde 3-phosphate. Sedoheptulose 7-phosphate + D-Glyceraldehyde 3-phosphate <=> D-Ribose 5-phosphate + D-Xylulose 5-phosphate (R01641, EC 2.2.1.1). Catalysed by transketolase: BSL056_09585, BSL056_12745, BSL056_12750.
Step 7: Sedoheptulose 7-phosphate + D-Glyceraldehyde 3-phosphate <=> D-Erythrose 4-phosphate + D-Fructose 6-phosphate (R08575, EC 2.2.1.2). Catalysed by transaldolase: BSL056_18430.
Step 8: D-Erythrose 4-phosphate + D-Xylulose 5-phosphate <=> D-Fructose 6-phosphate + D-Glyceraldehyde 3-phosphate. D-Fructose 6-phosphate + D-Glyceraldehyde 3-phosphate <=> D-Erythrose 4-phosphate + D-Xylulose 5-phosphate (R01067, EC 2.2.1.1). Catalysed by transketolase: BSL056_09585, BSL056_12745, BSL056_12750.
Step 9: D-Fructose 6-phosphate <=> alpha-D-Glucose 6-phosphate. alpha-D-Glucose 6-phosphate <=> D-Fructose 6-phosphate (R13199, EC 5.3.1.9). Catalysed by glucose-6-phosphate isomerase: BSL056_15840.
Step 10: alpha-D-Glucose 6-phosphate <=> beta-D-Glucose 6-phosphate (R02739, EC 5.3.1.9). Catalysed by glucose-6-phosphate isomerase: BSL056_15840.

[Reaction sequence 2]
Step 1: alpha-D-Glucose => alpha-D-Glucose 6-phosphate. ATP + alpha-D-Glucose <=> ADP + alpha-D-Glucose 6-phosphate (R01786, EC 2.7.1.2). Catalysed by glucokinase: BSL056_12270.
Step 2: alpha-D-Glucose 6-phosphate <=> D-Fructose 6-phosphate. Reaction R13199 (BSL056_15840), as in step 9 of reaction sequence 1.
Step 3: D-Fructose 6-phosphate => D-Fructose 1,6-bisphosphate. ATP + D-Fructose 6-phosphate <=> ADP + D-Fructose 1,6-bisphosphate (R00756, EC 2.7.1.11). Catalysed by 6-phosphofructokinase 1: BSL056_14515.
Step 4: D-Fructose 1,6-bisphosphate <=> Glycerone phosphate + D-Glyceraldehyde 3-phosphate (R01068, EC 4.1.2.13). Catalysed by fructose-bisphosphate aldolase, class II: BSL056_18435.
Step 5: Glycerone phosphate <=> D-Glyceraldehyde 3-phosphate. D-Glyceraldehyde 3-phosphate <=> Glycerone phosphate (R01015, EC 5.3.1.1). Catalysed by triosephosphate isomerase (TIM): BSL056_17050.
Step 6: D-Glyceraldehyde 3-phosphate <=> 3-Phospho-D-glyceroyl phosphate. D-Glyceraldehyde 3-phosphate + Orthophosphate + NAD+ <=> 3-Phospho-D-glyceroyl phosphate + NADH + H+ (R01061, EC 1.2.1.12, 1.2.1.59). Catalysed by glyceraldehyde 3-phosphate dehydrogenase (phosphorylating): BSL056_17060; glyceraldehyde-3-phosphate dehydrogenase (NAD(P)+) (phosphorylating): BSL056_14445. Alternatively: D-Glyceraldehyde 3-phosphate + Orthophosphate + NADP+ <=> 3-Phospho-D-glyceroyl phosphate + NADPH + H+ (R01063, EC 1.2.1.59). Catalysed by glyceraldehyde-3-phosphate dehydrogenase (NAD(P)+) (phosphorylating): BSL056_14445.
Step 7: 3-Phospho-D-glyceroyl phosphate <=> 3-Phospho-D-glycerate. ATP + 3-Phospho-D-glycerate <=> ADP + 3-Phospho-D-glyceroyl phosphate (R01512, EC 2.7.2.3). Catalysed by phosphoglycerate kinase: BSL056_17055.
Step 8: 3-Phospho-D-glycerate <=> 2-Phospho-D-glycerate. 2-Phospho-D-glycerate <=> 3-Phospho-D-glycerate (R01518, EC 5.4.2.11, 5.4.2.12). Catalysed by 2,3-bisphosphoglycerate-dependent phosphoglycerate mutase: BSL056_04405; 2,3-bisphosphoglycerate-independent phosphoglycerate mutase: BSL056_17045.
Step 9: 2-Phospho-D-glycerate <=> Phosphoenolpyruvate. 2-Phospho-D-glycerate <=> Phosphoenolpyruvate + H2O (R00658, EC 4.2.1.11). Catalysed by enolase 1/2/3: BSL056_17040.
Step 10: Phosphoenolpyruvate => Pyruvate. ATP + Pyruvate <=> ADP + Phosphoenolpyruvate (R00200, EC 2.7.1.40). Catalysed by pyruvate kinase: BSL056_14510.

[Reaction sequence 3]
Step 1: Acetyl-CoA + Oxaloacetate <=> Citrate. Citrate + CoA <=> Acetyl-CoA + H2O + Oxaloacetate (R00351, EC 2.3.3.1). Catalysed by citrate synthase: BSL056_10410, BSL056_14490.
Step 2: Citrate => Isocitrate. Citrate <=> cis-Aconitate + H2O (R01325, EC 4.2.1.3). Catalysed by aconitate hydratase: BSL056_09635. Then: Isocitrate <=> cis-Aconitate + H2O (R01900, EC 4.2.1.3). Catalysed by aconitate hydratase: BSL056_09635. Alternatively: Citrate <=> Isocitrate (R01324, EC 4.2.1.3). Catalysed by aconitate hydratase: BSL056_09635.
Step 3: Isocitrate => 2-Oxoglutarate. Isocitrate + NADP+ <=> Oxalosuccinate + NADPH + H+ (R01899, EC 1.1.1.42). Catalysed by isocitrate dehydrogenase: BSL056_14485. Then: Oxalosuccinate <=> 2-Oxoglutarate + CO2 (R00268, EC 1.1.1.42). Catalysed by isocitrate dehydrogenase: BSL056_14485. Alternatively: Isocitrate + NADP+ <=> 2-Oxoglutarate + CO2 + NADPH + H+ (R00267, EC 1.1.1.42). Catalysed by isocitrate dehydrogenase: BSL056_14485.
Step 4: 2-Oxoglutarate + Enzyme N6-(lipoyl)lysine => [Dihydrolipoyllysine-residue succinyltransferase] S-succinyldihydrolipoyllysine. 2-Oxoglutarate + Thiamin diphosphate <=> 3-Carboxy-1-hydroxypropyl-ThPP + CO2 (R00621, EC 1.2.4.2). Catalysed by 2-oxoglutarate dehydrogenase E1 component: BSL056_10500. Then: 3-Carboxy-1-hydroxypropyl-ThPP + Enzyme N6-(lipoyl)lysine <=> [Dihydrolipoyllysine-residue succinyltransferase] S-succinyldihydrolipoyllysine + Thiamin diphosphate (R03316, EC 1.2.4.2). Catalysed by 2-oxoglutarate dehydrogenase E1 component: BSL056_10500. Alternatively: 2-Oxoglutarate + Enzyme N6-(lipoyl)lysine <=> [Dihydrolipoyllysine-residue succinyltransferase] S-succinyldihydrolipoyllysine + CO2 (R01700, EC 1.2.4.2). Catalysed by 2-oxoglutarate dehydrogenase E1 component: BSL056_10500.
Step 5: [Dihydrolipoyllysine-residue succinyltransferase] S-succinyldihydrolipoyllysine => Succinyl-CoA + Enzyme N6-(dihydrolipoyl)lysine. Succinyl-CoA + Enzyme N6-(dihydrolipoyl)lysine <=> CoA + [Dihydrolipoyllysine-residue succinyltransferase] S-succinyldihydrolipoyllysine (R02570, EC 2.3.1.61). Catalysed by 2-oxoglutarate dehydrogenase E2 component (dihydrolipoamide succinyltransferase): BSL056_10495.
Step 6: Enzyme N6-(dihydrolipoyl)lysine => Enzyme N6-(lipoyl)lysine. Enzyme N6-(dihydrolipoyl)lysine + NAD+ <=> Enzyme N6-(lipoyl)lysine + NADH + H+ (R07618, EC 1.8.1.4). Catalysed by dihydrolipoyl dehydrogenase: BSL056_02580, BSL056_06040, BSL056_06210, BSL056_07050, BSL056_11915.
Step 7: Succinyl-CoA <=> Succinate. ATP + Succinate + CoA <=> ADP + Orthophosphate + Succinyl-CoA (R00405, EC 6.2.1.5). Catalysed by succinyl-CoA synthetase alpha subunit: BSL056_07835; succinyl-CoA synthetase beta subunit: BSL056_07830.
Step 8: Succinate <=> Fumarate. Quinone + Succinate <=> Hydroquinone + Fumarate (R02164, EC 1.3.5.1). Catalysed by succinate dehydrogenase flavoprotein subunit: BSL056_14225; succinate dehydrogenase iron-sulfur subunit: BSL056_14220; succinate dehydrogenase cytochrome b subunit: BSL056_14230.
Step 9: Fumarate <=> (S)-Malate. (S)-Malate <=> Fumarate + H2O (R01082, EC 4.2.1.2). Catalysed by fumarate hydratase, class II: BSL056_16585.
Step 10: (S)-Malate <=> Oxaloacetate. (S)-Malate + NAD+ <=> Oxaloacetate + NADH + H+ (R00342, EC 1.1.1.37). Catalysed by malate dehydrogenase: BSL056_14480.

[Reaction sequence 4]
Step 1: D-Ribulose 5-phosphate + Formaldehyde <=> D-arabino-Hex-3-ulose 6-phosphate (R05338, EC 4.1.2.43). Catalysed by 3-hexulose-6-phosphate synthase: BSL056_12835.
Step 2: D-arabino-Hex-3-ulose 6-phosphate <=> D-Fructose 6-phosphate (R05339, EC 5.3.1.27). Catalysed by 6-phospho-3-hexuloisomerase: BSL056_12830.
Step 3: D-Fructose 6-phosphate => D-Fructose 1,6-bisphosphate. Reaction R00756 (BSL056_14515), as in step 3 of reaction sequence 2.
Step 4: D-Fructose 1,6-bisphosphate <=> D-Glyceraldehyde 3-phosphate. Reaction R01068 (BSL056_18435), as in step 4 of reaction sequence 2.

[Reaction sequence 5]
Step 1: Glycine + Lipoylprotein <=> [Protein]-S8-aminomethyldihydrolipoyllysine + CO2 (R03425, EC 1.4.4.2). Catalysed by glycine cleavage system P protein (glycine dehydrogenase) subunit 1: BSL056_12130; glycine cleavage system P protein (glycine dehydrogenase) subunit 2: BSL056_12125.
Step 2: [Protein]-S8-aminomethyldihydrolipoyllysine + Tetrahydrofolate <=> Dihydrolipoylprotein + 5,10-Methylenetetrahydrofolate + Ammonia (R04125, EC 2.1.2.10). Catalysed by glycine cleavage system T protein (aminomethyltransferase): BSL056_12135.
Step 3: Dihydrolipoylprotein => Lipoylprotein. Dihydrolipoylprotein + NAD+ <=> Lipoylprotein + NADH + H+ (R03815, EC 1.8.1.4). Catalysed by dihydrolipoyl dehydrogenase: BSL056_02580, BSL056_06040, BSL056_06210, BSL056_07050, BSL056_11915.
Step 4: From the substrate of step 2: Glycine + Tetrahydrofolate => Ammonia + 5,10-Methylenetetrahydrofolate. Glycine + Tetrahydrofolate + NAD+ <=> 5,10-Methylenetetrahydrofolate + Ammonia + CO2 + NADH + H+ (R01221, EC 1.4.1.27). Catalysed by glycine cleavage system P protein (glycine dehydrogenase) subunit 1: BSL056_12130; glycine cleavage system P protein (glycine dehydrogenase) subunit 2: BSL056_12125; dihydrolipoyl dehydrogenase: BSL056_02580, BSL056_06040, BSL056_06210, BSL056_07050, BSL056_11915; glycine cleavage system T protein (aminomethyltransferase): BSL056_12135; glycine cleavage system H protein: BSL056_16495.

[Reaction sequence 6]
Step 1: 3-Phospho-D-glycerate => 3-Phosphonooxypyruvate. 3-Phospho-D-glycerate + NAD+ <=> 3-Phosphonooxypyruvate + NADH + H+ (R01513, EC 1.1.1.95). Catalysed by D-3-phosphoglycerate dehydrogenase / 2-oxoglutarate reductase: BSL056_11390.
Step 2: 3-Phosphonooxypyruvate => O-Phospho-L-serine. O-Phospho-L-serine + 2-Oxoglutarate <=> 3-Phosphonooxypyruvate + L-Glutamate (R04173, EC 2.6.1.52). Catalysed by phosphoserine aminotransferase: BSL056_05030.
Step 3: O-Phospho-L-serine => L-Serine. O-Phospho-L-serine + H2O <=> L-Serine + Orthophosphate (R00582, EC 3.1.3.3). Catalysed by phosphoserine phosphatase: BSL056_14395.

[Reaction sequence 7]
Step 1: L-Serine => O-Acetyl-L-serine. L-Serine + Acetyl-CoA <=> O-Acetyl-L-serine + CoA (R00586, EC 2.3.1.30). Catalysed by serine O-acetyltransferase: BSL056_00625, BSL056_05390.
Step 2: O-Acetyl-L-serine + Hydrogen sulfide => L-Cysteine. O-Acetyl-L-serine + Hydrogen sulfide <=> L-Cysteine + Acetate (R00897, EC 2.5.1.47). Catalysed by cysteine synthase: BSL056_00450, BSL056_14925.

[Reaction sequence 8]
Step 1: Acetyl-CoA <=> Acetyl phosphate. Acetyl-CoA + Orthophosphate <=> CoA + Acetyl phosphate (R00230, EC 2.3.1.8). Catalysed by phosphate acetyltransferase: BSL056_18680.
Step 2: Acetyl phosphate <=> Acetate. ATP + Acetate <=> ADP + Acetyl phosphate (R00315, EC 2.7.2.1). Catalysed by acetate kinase: BSL056_14605.

[Reaction sequence 9 (genes listed for only part of it)]
Step 1: CO2 + D-Ribulose 1,5-bisphosphate => 3-Phospho-D-glycerate. Reaction R00024. No gene is listed for this step.
Step 2: 3-Phospho-D-glycerate <=> 3-Phospho-D-glyceroyl phosphate. Reaction R01512 (BSL056_17055), as in step 7 of reaction sequence 2.
Step 3: 3-Phospho-D-glyceroyl phosphate <=> D-Glyceraldehyde 3-phosphate. Reaction R01061 (BSL056_17060, BSL056_14445), as in step 6 of reaction sequence 2. Alternatively: Reaction R01063 (BSL056_14445), as in step 6 of reaction sequence 2.
Step 4: D-Glyceraldehyde 3-phosphate <=> Glycerone phosphate. Reaction R01015 (BSL056_17050), as in step 5 of reaction sequence 2.
Step 5: D-Glyceraldehyde 3-phosphate + Glycerone phosphate <=> D-Fructose 1,6-bisphosphate. Reaction R01068 (BSL056_18435), as in step 4 of reaction sequence 2.
Step 6: D-Fructose 1,6-bisphosphate => D-Fructose 6-phosphate. D-Fructose 1,6-bisphosphate + H2O <=> D-Fructose 6-phosphate + Orthophosphate (R00762, EC 3.1.3.11). Catalysed by fructose-1,6-bisphosphatase II: BSL056_18420.
Step 7: D-Fructose 6-phosphate + D-Glyceraldehyde 3-phosphate <=> D-Erythrose 4-phosphate + D-Xylulose 5-phosphate. Reaction R01067 (BSL056_09585, BSL056_12745, BSL056_12750), as in step 8 of reaction sequence 1.
Step 8: D-Erythrose 4-phosphate + Glycerone phosphate => Sedoheptulose 1,7-bisphosphate. Sedoheptulose 1,7-bisphosphate <=> Glycerone phosphate + D-Erythrose 4-phosphate (R01829, EC 4.1.2.13). Catalysed by fructose-bisphosphate aldolase, class II: BSL056_18435.
Step 9: From the product of step 7: D-Erythrose 4-phosphate + D-Fructose 6-phosphate <=> Sedoheptulose 7-phosphate + D-Glyceraldehyde 3-phosphate. Reaction R08575 (BSL056_18430), as in step 7 of reaction sequence 1.
Step 10: From the product of step 8: Sedoheptulose 1,7-bisphosphate => Sedoheptulose 7-phosphate. Reaction R01845. No gene is listed for this step.
Step 11: Sedoheptulose 7-phosphate + D-Glyceraldehyde 3-phosphate <=> D-Ribose 5-phosphate + D-Xylulose 5-phosphate. Reaction R01641 (BSL056_09585, BSL056_12745, BSL056_12750), as in step 6 of reaction sequence 1.
Step 12: D-Ribose 5-phosphate <=> D-Ribulose 5-phosphate. Reaction R01056 (BSL056_18345), as in step 5 of reaction sequence 1.
Step 13: From the product of step 11: D-Xylulose 5-phosphate <=> D-Ribulose 5-phosphate. Reaction R01529 (BSL056_07685), as in step 4 of reaction sequence 1.
Step 14: D-Ribulose 5-phosphate => D-Ribulose 1,5-bisphosphate. Reaction R01523. No gene is listed for this step.

[Reaction sequence 10 (genes listed for only part of it)]
Step 1: D-Gluconic acid => 2-Dehydro-3-deoxy-D-gluconate. Reaction R01538. No gene is listed for this step.
Step 2: 2-Dehydro-3-deoxy-D-gluconate => 2-Dehydro-3-deoxy-6-phospho-D-gluconate. ATP + 2-Dehydro-3-deoxy-D-gluconate <=> ADP + 2-Dehydro-3-deoxy-6-phospho-D-gluconate (R01541, EC 2.7.1.45). Catalysed by 2-dehydro-3-deoxygluconokinase: BSL056_17930.
Step 3: 2-Dehydro-3-deoxy-6-phospho-D-gluconate <=> D-Glyceraldehyde 3-phosphate + Pyruvate (R05605, EC 4.1.2.14). Catalysed by 2-dehydro-3-deoxyphosphogluconate aldolase / (4S)-4-hydroxy-2-oxoglutarate aldolase: BSL056_17925.
Step 4: D-Glyceraldehyde 3-phosphate <=> 3-Phospho-D-glyceroyl phosphate. Reaction R01061 (BSL056_17060, BSL056_14445), as in step 6 of reaction sequence 2. Alternatively: Reaction R01063 (BSL056_14445), as in step 6 of reaction sequence 2.
Step 5: 3-Phospho-D-glyceroyl phosphate <=> 3-Phospho-D-glycerate. Reaction R01512 (BSL056_17055), as in step 7 of reaction sequence 2.

[Further reactions]
- Acetyl-CoA => Malonyl-CoA. ATP + Acetyl-CoA + HCO3- <=> ADP + Orthophosphate + Malonyl-CoA (R00742, EC 6.4.1.2). Catalysed by acetyl-CoA carboxylase, biotin carboxylase subunit: BSL056_10075, BSL056_12020; acetyl-CoA carboxylase carboxyl transferase subunit alpha: BSL056_05930, BSL056_14520; acetyl-CoA carboxylase carboxyl transferase subunit beta: BSL056_14525; acetyl-CoA carboxylase biotin carboxyl carrier protein: BSL056_10070, BSL056_12025.
- Propanoyl-CoA => (S)-Methylmalonyl-CoA. ATP + Propanoyl-CoA + HCO3- <=> ADP + Orthophosphate + (S)-Methylmalonyl-CoA (R01859, EC 6.4.1.3). Catalysed by propionyl-CoA carboxylase beta subunit: BSL056_11850.
- (S)-Methylmalonyl-CoA => (R)-Methylmalonyl-CoA. (R)-Methylmalonyl-CoA <=> (S)-Methylmalonyl-CoA (R02765, EC 5.1.99.1). Catalysed by methylmalonyl-CoA/ethylmalonyl-CoA epimerase: BSL056_11855.
- Crotonoyl-CoA <=> (S)-3-Hydroxybutanoyl-CoA. (S)-3-Hydroxybutanoyl-CoA <=> Crotonoyl-CoA + H2O (R03026, EC 4.2.1.150). Catalysed by short-chain-enoyl-CoA hydratase: BSL056_10060.
- (S)-3-Hydroxybutanoyl-CoA <=> Acetoacetyl-CoA. (S)-3-Hydroxybutanoyl-CoA + NAD+ <=> Acetoacetyl-CoA + NADH + H+ (R01975, EC 1.1.1.35). Catalysed by 3-hydroxyacyl-CoA dehydrogenase: BSL056_16515.
- Acetoacetyl-CoA <=> Acetyl-CoA. 2 Acetyl-CoA <=> CoA + Acetoacetyl-CoA (R00238, EC 2.3.1.9). Catalysed by acetyl-CoA C-acetyltransferase: BSL056_13040.
- (2S)-Ethylmalonyl-CoA <=> (2R)-Ethylmalonyl-CoA (R09979, EC 5.1.99.1). Catalysed by methylmalonyl-CoA/ethylmalonyl-CoA epimerase: BSL056_11855.
- Pyruvate => Oxaloacetate. ATP + Pyruvate + HCO3- <=> ADP + Orthophosphate + Oxaloacetate (R00344, EC 6.4.1.1). Catalysed by pyruvate carboxylase: BSL056_07170.
- Hydrogen peroxide => Oxygen. 2 Hydrogen peroxide <=> Oxygen + 2 H2O (R00009, EC 1.11.1.6). Catalysed by catalase: BSL056_04705, BSL056_20185.
- Glycine => L-Serine. 5,10-Methylenetetrahydrofolate + Glycine + H2O <=> Tetrahydrofolate + L-Serine (R00945, EC 2.1.2.1). Catalysed by glycine hydroxymethyltransferase: BSL056_18335.
- (S)-Malate <=> Pyruvate. (S)-Malate + NAD+ <=> Pyruvate + CO2 + NADH + H+ (R00214, EC 1.1.1.38). Catalysed by malate dehydrogenase (oxaloacetate-decarboxylating): BSL056_14530, BSL056_14880, BSL056_18400.
- Acetate => Acetyl-CoA. ATP + Acetate + CoA <=> AMP + Diphosphate + Acetyl-CoA (R00235, EC 6.2.1.1). Catalysed by acetyl-CoA synthetase: BSL056_10050, BSL056_14700, BSL056_14790.
- Formate + Tetrahydrofolate => 10-Formyltetrahydrofolate. Tetrahydrofolate + Formate + ATP <=> ADP + Orthophosphate + 10-Formyltetrahydrofolate (R00943, EC 6.3.4.3). Catalysed by formate--tetrahydrofolate ligase: BSL056_10810.
- 10-Formyltetrahydrofolate => 5,10-Methenyltetrahydrofolate. 5,10-Methenyltetrahydrofolate + H2O <=> 10-Formyltetrahydrofolate + H+ (R01655, EC 3.5.4.9). Catalysed by methylenetetrahydrofolate dehydrogenase (NADP+) / methenyltetrahydrofolate cyclohydrolase: BSL056_12005.
- 5,10-Methenyltetrahydrofolate => 5,10-Methylenetetrahydrofolate. 5,10-Methylenetetrahydrofolate + NADP+ <=> 5,10-Methenyltetrahydrofolate + NADPH (R01220, EC 1.5.1.5). Catalysed by methylenetetrahydrofolate dehydrogenase (NADP+) / methenyltetrahydrofolate cyclohydrolase: BSL056_12005.
- 3-Oxopropanoate => Acetyl-CoA. 3-Oxopropanoate + CoA + NAD+ <=> Acetyl-CoA + CO2 + NADH + H+ (R00705, EC 1.2.1.18, 1.2.1.27). Catalysed by malonate-semialdehyde dehydrogenase (acetylating) / methylmalonate-semialdehyde dehydrogenase: BSL056_09895.
- 3-Oxopropanoate => Acetyl-CoA. 3-Oxopropanoate + CoA + NADP+ <=> Acetyl-CoA + CO2 + NADPH + H+ (R00706, EC 1.2.1.18). Catalysed by malonate-semialdehyde dehydrogenase (acetylating) / methylmalonate-semialdehyde dehydrogenase: BSL056_09895.
- Oxaloacetate => Phosphoenolpyruvate. ATP + Oxaloacetate <=> ADP + Phosphoenolpyruvate + CO2 (R00341, EC 4.1.1.49). Catalysed by phosphoenolpyruvate carboxykinase (ATP): BSL056_15145.
- D-Ribose 5-phosphate <=> 5-Phospho-alpha-D-ribose 1-diphosphate. ATP + D-Ribose 5-phosphate <=> AMP + 5-Phospho-alpha-D-ribose 1-diphosphate (R01049, EC 2.7.6.1). Catalysed by ribose-phosphate pyrophosphokinase: BSL056_00330.
- 2-Methylcitrate => (Z)-But-2-ene-1,2,3-tricarboxylate. 2-Methylcitrate <=> (Z)-But-2-ene-1,2,3-tricarboxylate + H2O (R04424, EC 4.2.1.79). Catalysed by 2-methylcitrate dehydratase: BSL056_10405.
- Pyruvate => Acetyl-CoA. Pyruvate + CoA + NAD+ <=> Acetyl-CoA + CO2 + NADH + H+ (R00209, EC 1.2.1.104). Catalysed by pyruvate dehydrogenase E1 component subunit alpha: BSL056_07035; pyruvate dehydrogenase E1 component subunit beta: BSL056_07040; dihydrolipoyl dehydrogenase: BSL056_02580, BSL056_06040, BSL056_06210, BSL056_07050, BSL056_11915; pyruvate dehydrogenase E2 component (dihydrolipoyllysine-residue acetyltransferase): BSL056_02575, BSL056_06205, BSL056_07045.
- (S)-3-Hydroxybutanoyl-CoA <=> Acetoacetyl-CoA. (S)-3-Hydroxybutanoyl-CoA + NADP+ <=> Acetoacetyl-CoA + NADPH + H+ (R01976, EC 1.1.1.157). Catalysed by 3-hydroxybutyryl-CoA dehydrogenase: BSL056_18475.
- 2-Oxoglutarate => Succinyl-CoA. 2-Oxoglutarate + CoA + NAD+ <=> Succinyl-CoA + CO2 + NADH + H+ (R08549, EC 1.2.1.105). Catalysed by 2-oxoglutarate dehydrogenase E1 component: BSL056_10500; dihydrolipoyl dehydrogenase: BSL056_02580, BSL056_06040, BSL056_06210, BSL056_07050, BSL056_11915; 2-oxoglutarate dehydrogenase E2 component (dihydrolipoamide succinyltransferase): BSL056_10495.
- alpha-D-Glucose 6-phosphate <=> beta-D-Fructose 6-phosphate (R02740, EC 5.3.1.9). Catalysed by glucose-6-phosphate isomerase: BSL056_15840.
- L-Serine => Ammonia + Pyruvate. L-Serine <=> Pyruvate + Ammonia (R00220, EC 4.3.1.17, 4.3.1.19). Catalysed by L-serine dehydratase: BSL056_07715, BSL056_07720; threonine dehydratase: BSL056_10740.
- D-Gluconic acid => 6-Phospho-D-gluconate. ATP + D-Gluconic acid <=> ADP + 6-Phospho-D-gluconate (R01737, EC 2.7.1.12). Catalysed by gluconokinase: BSL056_19575.
- Formaldehyde => Formate. Formaldehyde + NAD+ + H2O <=> Formate + NADH + H+ (R00604, EC 1.2.1.46). Catalysed by glutathione-independent formaldehyde dehydrogenase: BSL056_12940.
- Formaldehyde => Formate. S-(Hydroxymethyl)glutathione + NAD+ <=> S-Formylglutathione + NADH + H+ (R06983, EC 1.1.1.284). Catalysed by S-(hydroxymethyl)glutathione dehydrogenase / alcohol dehydrogenase: BSL056_01460.
- Links beta-D-Glucose and D-Glucono-1,5-lactone. beta-D-Glucose + NAD+ <=> D-Glucono-1,5-lactone + NADH + H+ (R01520, EC 1.1.1.47). Catalysed by glucose 1-dehydrogenase: BSL056_01580, BSL056_11805.
- Links beta-D-Glucose and D-Glucono-1,5-lactone. beta-D-Glucose + NADP+ <=> D-Glucono-1,5-lactone + NADPH + H+ (R01521, EC 1.1.1.47). Catalysed by glucose 1-dehydrogenase: BSL056_01580, BSL056_11805.

[Other genes on the map]
- BSL056_10400: methylisocitrate lyase [K03417; EC 4.1.3.30]

This pathway is Carbon metabolism - Bacillus safensis.
KEGG pathway bsaf01200
Class: Pathway map

Carbon metabolism is the most basic aspect of life. This map presents an overall view of central carbon metabolism, where the number of carbons is shown for each compound denoted by a circle, excluding a cofactor (CoA, CoM, THF, or THMPT) that is replaced by an asterisk. The map contains carbon utilization pathways of glycolysis (map00010), pentose phosphate pathway (map00030), and citrate cycle (map00020), and six known carbon fixation pathways (map00710 and map00720) as well as some pathways of methane metabolism (map00680). The six carbon fixation pathways are: (1) reductive pentose phosphate cycle (Calvin cycle) in plants and cyanobacteria that perform oxygenic photosynthesis, (2) reductive citrate cycle in photosynthetic green sulfur bacteria and some chemolithoautotrophs, (3) 3-hydroxypropionate bi-cycle in photosynthetic green nonsulfur bacteria, two variants of 4-hydroxybutyrate pathways in Crenarchaeota called (4) hydroxypropionate-hydroxybutyrate cycle and (5) dicarboxylate-hydroxybutyrate cycle, and (6) reductive acetyl-CoA pathway in methanogenic bacteria.

[Modules complete in this genome]
- Serine biosynthesis, glycerate-3P => serine (M00020)
- Cysteine biosynthesis, serine => cysteine (M00021)
- Formaldehyde assimilation, ribulose monophosphate pathway (M00345)
- Citrate cycle, first carbon oxidation, oxaloacetate => 2-oxoglutarate (M00010)
- Citrate cycle, second carbon oxidation, 2-oxoglutarate => oxaloacetate (M00011)
- Glycolysis, core module involving three-carbon compounds (M00002)
- Pentose phosphate pathway (Pentose phosphate cycle) (M00004)
- PRPP biosynthesis, ribose-5P => PRPP (M00005)
- Pentose phosphate pathway, oxidative phase, glucose-6P => ribulose-5P (M00006)
- Glycolysis (Embden-Meyerhof pathway), glucose => pyruvate (M00001)
- Pentose phosphate pathway, non-oxidative phase, fructose-6P => ribose-5P (M00007)
- Citrate cycle (TCA cycle, Krebs cycle) (M00009)
- Glycine cleavage system (M00621)
- Phosphate acetyltransferase-acetate kinase pathway, acetyl-CoA => acetate (M00579)
- Pyruvate oxidation, pyruvate => acetyl-CoA (M00307)
- Methylcitrate cycle (M00982)
